Styrene degradation - Alteromonas australica DE170
KEGG pathway aaus00643
Organism: Alteromonas australica DE170 (Prokaryotes > Bacteria > other Gammaproteobacteria > Alteromonas)
The steps and any description are KEGG's general ones. This genome's genes are matched to them by orthology.
Class: Metabolism > Xenobiotics biodegradation and metabolism

Reactions
  Homogentisate => 4-Maleylacetoacetate. Homogentisate + Oxygen <=> 4-Maleylacetoacetate (R02519, EC 1.13.11.5). Catalysed by homogentisate 1,2-dioxygenase: EP12_07925.
  4-Maleylacetoacetate <=> 4-Fumarylacetoacetate (R03181, EC 5.2.1.2). Catalysed by maleylacetoacetate isomerase: EP12_05575.
  4-Fumarylacetoacetate => Fumarate + Acetoacetate. Acetoacetate + Fumarate <=> 4-Fumarylacetoacetate + H2O (R01364, EC 3.7.1.2). Catalysed by fumarylacetoacetate (FAA) hydrolase: EP12_05570.
  Acrylamide => Acrylic acid. Acrylic acid + Ammonia <=> Acrylamide + H2O (R05551, EC 3.5.1.4). Catalysed by amidase: EP12_19260, EP12_08170.
  2-Phenylacetamide => Phenylacetic acid. 2-Phenylacetamide + H2O <=> Phenylacetic acid + Ammonia (R02540, EC 3.5.1.4). Catalysed by amidase: EP12_19260, EP12_08170.
